Inositol phosphate metabolism in Streptococcus pneumoniae 670 6B
Subsystem of AGORA2 Streptococcus pneumoniae 670 6B, a genome-scale metabolic model of Streptococcus pneumoniae 670 6B, version 2.01. It holds 3 reactions and 1 gene.

1. Myo-Inositol 1-Phosphatase (MI1PP), EC 3.1.3.25
   H2O + 1D-myo-inositol 1-phosphate(2-) → myo-inositol + phosphate  (cytosol)
   Genes: SP670_RS04420

2. Myo-Inositol 3-Phosphatase (MI3PP), EC 3.1.3.25
   H2O + 1D-myo-inositol 3-phosphate(2-) → myo-inositol + phosphate  (cytosol)
   Genes: SP670_RS04420

3. Myo-Inositol 4-Phosphatase (MI4PP), EC 3.1.3.25
   H2O + 1D-myo-inositol 4-phosphate(2-) → myo-inositol + phosphate  (cytosol)
   Genes: SP670_RS04420